Enterobacter-Hormaechei (paromita98/RECONSTRUCTION-OF-GENOME-SCALE-METABOLIC-MODEL): adenosine nucleotides degradation I
Organism: Enterobacter hormaechei
30 reactions and 6 genes.

1. AMP aminohydrolase (rxn00130_c0), EC 3.5.4.17, 3.5.4.6
   H2O + H+ + AMP → NH3 + IMP  (cytosol)
   Genes: NZ_CP035385_1_2051934_2050942

2. Inosine 5'-monophosphate phosphohydrolase (rxn00831_c0), EC 3.1.3.5
   H2O + IMP → Phosphate + Inosine  (cytosol)
   Genes: NZ_CP035385_1_1094087_1095736 or NZ_CP035385_1_1285077_1284328 or NZ_CP035385_1_3691466_3690717

3. Inosine ribohydrolase (rxn01299_c0), EC 3.2.2.1
   H2O + Inosine → D-Ribose + HYXN  (cytosol)
   Genes: NZ_CP035385_1_1270762_1269830

4. Xanthosine ribohydrolase (rxn01545_c0), EC 3.2.2.1
   H2O + Xanthosine ⇌ D-Ribose + XAN  (cytosol)
   Genes: NZ_CP035385_1_1270762_1269830

5. N-D-ribosylpurine ribohydrolase (rxn01683_c0), EC 3.2.2.1
   H2O + Nebularine ⇌ D-Ribose + Purine  (cytosol)
   Genes: NZ_CP035385_1_1270762_1269830

6. N-D-ribosylpurine ribohydrolase (rxn15319_c0), EC 3.2.2.1
   H2O + Nebularine ⇌ Purine + beta-D-Ribofuranose  (cytosol)
   Genes: NZ_CP035385_1_1270762_1269830

7. Adenosine ribohydrolase (rxn15162_c0), EC 3.2.2.1
   H2O + Adenosine ⇌ Adenine + beta-D-Ribofuranose  (cytosol)
   Genes: NZ_CP035385_1_1270762_1269830

8. Guanosine ribohydrolase (rxn15229_c0), EC 3.2.2.1
   H2O + Guanosine ⇌ Guanine + beta-D-Ribofuranose  (cytosol)
   Genes: NZ_CP035385_1_1270762_1269830

9. Inosine ribohydrolase (rxn15248_c0), EC 3.2.2.1
   H2O + Inosine ⇌ HYXN + beta-D-Ribofuranose  (cytosol)
   Genes: NZ_CP035385_1_1270762_1269830

10. Xanthosine ribohydrolase (rxn15307_c0), EC 3.2.2.1
   H2O + Xanthosine ⇌ XAN + beta-D-Ribofuranose  (cytosol)
   Genes: NZ_CP035385_1_1270762_1269830

11. IMP:NAD+ oxidoreductase (rxn00834_c0), EC 1.1.1.205, 1.2.1.14
   H2O + NAD + IMP ⇌ H+ + NADH + XMP  (cytosol)
   Genes: NZ_CP035385_1_3444824_3443373

12. Xanthosine 5'-phosphate phosphohydrolase (rxn01961_c0), EC 3.1.3.5
   H2O + XMP → Phosphate + Xanthosine  (cytosol)
   Genes: NZ_CP035385_1_1094087_1095736 or NZ_CP035385_1_1285077_1284328 or NZ_CP035385_1_3691466_3690717

13. Adenosine 5'-monophosphate phosphohydrolase (rxn00132_c0), EC 3.1.3.5
   H2O + AMP → Phosphate + Adenosine  (cytosol)
   Genes: NZ_CP035385_1_1094087_1095736 or NZ_CP035385_1_1285077_1284328 or NZ_CP035385_1_3691466_3690717

14. Adenosine ribohydrolase (rxn00927_c0), EC 3.2.2.1
   H2O + Adenosine → Adenine + D-Ribose  (cytosol)
   Genes: NZ_CP035385_1_1270762_1269830

15. Cytidine-5'-monophosphate phosphohydrolase (rxn00363_c0), EC 3.1.3.5
   H2O + CMP → Phosphate + Cytidine  (cytosol)
   Genes: NZ_CP035385_1_1094087_1095736 or NZ_CP035385_1_1285077_1284328 or NZ_CP035385_1_3691466_3690717

16. Uridine 5'-monophosphate phosphohydrolase (rxn00708_c0), EC 3.1.3.5
   H2O + UMP → Phosphate + Uridine  (cytosol)
   Genes: NZ_CP035385_1_1094087_1095736 or NZ_CP035385_1_1285077_1284328 or NZ_CP035385_1_3691466_3690717

17. Guanosine 5'-monophosphate phosphohydrolase (rxn00913_c0), EC 3.1.3.5
   H2O + GMP → Phosphate + Guanosine  (cytosol)
   Genes: NZ_CP035385_1_1094087_1095736 or NZ_CP035385_1_1285077_1284328 or NZ_CP035385_1_3691466_3690717

18. Guanosine ribohydrolase (rxn01226_c0), EC 3.2.2.1
   H2O + Guanosine → D-Ribose + Guanine  (cytosol)
   Genes: NZ_CP035385_1_1270762_1269830

19. Thymidylate 5'-phosphohydrolase (rxn01145_c0), EC 3.1.3.5
   H2O + dTMP → Phosphate + Thymidine  (cytosol)
   Genes: NZ_CP035385_1_1094087_1095736 or NZ_CP035385_1_1285077_1284328 or NZ_CP035385_1_3691466_3690717

20. 2'-Deoxycytidine 5'-monophosphate phosphohydrolase (rxn01218_c0), EC 3.1.3.5
   H2O + dCMP → Phosphate + Deoxycytidine  (cytosol)
   Genes: NZ_CP035385_1_1094087_1095736 or NZ_CP035385_1_1285077_1284328 or NZ_CP035385_1_3691466_3690717

21. 2'-Deoxyguanosine 5'-monophosphate phosphohydrolase (rxn01445_c0), EC 3.1.3.5
   H2O + dGMP → Phosphate + Deoxyguanosine  (cytosol)
   Genes: NZ_CP035385_1_1094087_1095736 or NZ_CP035385_1_1285077_1284328 or NZ_CP035385_1_3691466_3690717

22. 2'-Deoxyadenosine 5'-monophosphate phosphohydrolase (rxn01507_c0), EC 3.1.3.5
   H2O + dAMP → Phosphate + Deoxyadenosine  (cytosol)
   Genes: NZ_CP035385_1_1094087_1095736 or NZ_CP035385_1_1285077_1284328 or NZ_CP035385_1_3691466_3690717

23. 2'-Deoxyuridine 5'-monophosphate phosphohydrolase (rxn01521_c0), EC 3.1.3.5
   H2O + dUMP → Phosphate + Deoxyuridine  (cytosol)
   Genes: NZ_CP035385_1_1094087_1095736 or NZ_CP035385_1_1285077_1284328 or NZ_CP035385_1_3691466_3690717

24. Nicotinamide ribonucleotide phosphohydrolase (rxn01670_c0), EC 3.1.3.5
   H2O + Nicotinamide ribonucleotide → Phosphate + N-Ribosylnicotinamide  (cytosol)
   Genes: NZ_CP035385_1_1094087_1095736 or NZ_CP035385_1_1285077_1284328 or NZ_CP035385_1_3691466_3690717

25. N-Ribosylnicotinamide ribohydrolase (rxn00942_c0), EC 3.2.2.1
   H2O + N-Ribosylnicotinamide → H+ + D-Ribose + Nicotinamide  (cytosol)
   Genes: NZ_CP035385_1_1270762_1269830

26. N-ribosylnicotinamide ribohydrolase (rxn15165_c0), EC 3.2.2.1
   H2O + N-Ribosylnicotinamide → H+ + Nicotinamide + beta-D-Ribofuranose  (cytosol)
   Genes: NZ_CP035385_1_1270762_1269830

27. Nicotinate D-ribonucleotide phosphohydrolase (rxn02400_c0), EC 3.1.3.5
   H2O + Nicotinate ribonucleotide → Phosphate + Nicotinate D-ribonucleoside  (cytosol)
   Genes: NZ_CP035385_1_1094087_1095736 or NZ_CP035385_1_1285077_1284328 or NZ_CP035385_1_3691466_3690717

28. 5'-ribonucleotide phosphohydrolase (rxn05050_c0), EC 3.1.3.5
   H2O + 5'-Ribonucleotide → Phosphate + H+ + Ribonucleoside  (cytosol)
   Genes: NZ_CP035385_1_1094087_1095736 or NZ_CP035385_1_1285077_1284328 or NZ_CP035385_1_3691466_3690717

29. 5'-nucleotidase (dIMP) (rxn09010_c0), EC 3.1.3.5
   H2O + dIMP → Phosphate + Deoxyinosine  (cytosol)
   Genes: NZ_CP035385_1_1094087_1095736 or NZ_CP035385_1_1285077_1284328 or NZ_CP035385_1_3691466_3690717

30. 6-thioinosine 5'-monophosphate:NAD+ oxidoreductase (rxn11768_c0), EC 1.1.1.205, 1.2.1.14
   H2O + NAD + 6-Thioinosine 5'-monophosphate ⇌ H+ + NADH + 6-Thioxanthine 5'-monophosphate  (cytosol)
   Genes: NZ_CP035385_1_3444824_3443373

Genes: NZ_CP035385_1_2051934_2050942, NZ_CP035385_1_1094087_1095736, NZ_CP035385_1_1285077_1284328, NZ_CP035385_1_3691466_3690717, NZ_CP035385_1_3444824_3443373, NZ_CP035385_1_1270762_1269830